One subsystem of Path2Models BMID000000142338, a genome-scale metabolic model of Escherichia coli (strain B / BL21-DE3): 6 reactions and 9 genes.
The model assigns no subsystems; reactions are grouped by the KEGG pathway of their KEGG reaction, so a group may be only a fragment of its pathway. Arrows are two-way because the pipeline did not curate directions.

1. Phosphonoacetate phosphonohydrolase, EC 3.11.1.2
   H2O + hydrogen phosphonatoacetate(2-) <=> H(+) + acetate + phosphate  (intracellular)
   Genes: ECD_03979
   KEGG R00318

2. acetyl-CoA:demethylphosphinothricin N-acetyltransferase, EC 2.3.1.-
   H(+) + CoA + N-acetyl demethylphosphinothricin <=> acetyl-CoA(4-) + demethyl-phosphinothricin  (intracellular)
   Genes: ECD_01405
   KEGG R08871

3. RXN0-6732.c, EC 2.7.8.37
   H(+) + methylphosphonate + ATP <=> alpha-D-ribose 1-methylphosphonate 5-triphosphate + adenine  (intracellular)
   Genes: ECD_03968 or ECD_03971 or ECD_03972 or ECD_03973
   KEGG R10185

4. RXN0-6733.c, EC 3.6.1.63
   2 H(+) + diphosphate(3-) + alpha-D-ribose 1-methylphosphonate 5-phosphate <=> alpha-D-ribose 1-methylphosphonate 5-triphosphate + H2O  (intracellular)
   Genes: ECD_03967
   KEGG R10186

5. alpha-D-Ribose 1-methylphosphonate 5-phosphate <=> alpha-D-Ribose-1,2-cyclic-phosphate-5-phosphate + Methane, EC 4.7.1.1
   alpha-D-ribose 1-methylphosphonate 5-phosphate <=> kegg_C20440 + methane  (intracellular)
   Genes: ECD_03970
   KEGG R10204

6. alpha-D-Ribose-1,2-cyclic-phosphate-5-phosphate + H2O <=> D-Ribose 1,5-bisphosphate, EC 3.1.4.55
   kegg_C20440 + H2O <=> alpha-D-ribose 1,5-bisphosphate  (intracellular)
   Genes: ECD_03964
   KEGG R10205

Genes: ECD_03979, ECD_01405, ECD_03968, ECD_03971, ECD_03972, ECD_03973, ECD_03967, ECD_03970, ECD_03964

Subsystem: Phosphonate and phosphinate metabolism